Metabolic pathways - Dickeya lacustris (part 6 of 8)
KEGG pathway dlc01100
Organism: Dickeya lacustris (Prokaryotes > Bacteria > Enterobacteria > Dickeya)
The steps and any description are KEGG's general ones. This genome's genes are matched to them by orthology.

Further reactions:
* 3-Oxostearoyl-[acp] <=> (3R)-3-Hydroxyoctadecanoyl-[acyl-carrier protein]. 3-Oxostearoyl-[acp] + NADPH + H+ <=> (3R)-3-Hydroxyoctadecanoyl-[acyl-carrier protein] + NADP+ (R07763, EC 1.1.1.100). Catalysed by 3-oxoacyl-[acyl-carrier protein] reductase: fabG.
* (3R)-3-Hydroxyoctadecanoyl-[acyl-carrier protein] <=> (2E)-Octadecenoyl-[acp]. (3R)-3-Hydroxyoctadecanoyl-[acyl-carrier protein] <=> (2E)-Octadecenoyl-[acp] + H2O (R07764, EC 2.3.1.-, 4.2.1.-). Catalysed by 3-hydroxyacyl-[acyl-carrier-protein] dehydratase: fabZ.
* (2E)-Octadecenoyl-[acp] <=> Octadecanoyl-[acyl-carrier protein]. (2E)-Octadecenoyl-[acp] + NADH + H+ <=> Octadecanoyl-[acyl-carrier protein] + NAD+ (R07765, EC 1.3.1.9). Catalysed by enoyl-[acyl-carrier protein] reductase I: fabI.
* Retinol <=> Retinal. Retinol + NAD+ <=> Retinal + NADH + H+ (R02124, EC 1.1.1.1). Catalysed by S-(hydroxymethyl)glutathione dehydrogenase / alcohol dehydrogenase: O1Q98_00470.
* CoA <=> Acyl-carrier protein. CoA + Apo-[acyl-carrier protein] <=> Adenosine 3',5'-bisphosphate + Acyl-carrier protein (R01625, EC 2.7.8.7, 2.7.8.-). Catalysed by enterobactin synthetase component D / holo-[acyl-carrier protein] synthase: O1Q98_09030; 4'-phosphopantetheinyl transferase: O1Q98_12380.
* Acyl-carrier protein <=> Pantetheine 4'-phosphate. Acyl-carrier protein + H2O <=> Pantetheine 4'-phosphate + Apo-[acyl-carrier protein] (R01623, EC 3.1.4.14). Catalysed by acyl carrier protein phosphodiesterase: O1Q98_17025.
* Pantetheine 4'-phosphate <=> Dephospho-CoA. Dephospho-CoA + H2O <=> Pantetheine 4'-phosphate + AMP (R03036, EC 3.6.1.9). Catalysed by nucleoside triphosphate diphosphatase: mazG (O1Q98_15590).
* (S)-3-Hydroxybutanoyl-CoA <=> (R)-3-Hydroxybutanoyl-CoA (R03276, EC 5.1.2.3). Catalysed by 3-hydroxyacyl-CoA dehydrogenase / enoyl-CoA hydratase / 3-hydroxybutyryl-CoA epimerase: fadJ; 3-hydroxyacyl-CoA dehydrogenase / enoyl-CoA hydratase / 3-hydroxybutyryl-CoA epimerase / enoyl-CoA isomerase: fadB.
* 3-Oxopropanoate <=> beta-Alanine. beta-Alanine + 2-Oxoglutarate <=> 3-Oxopropanoate + L-Glutamate (R00908, EC 2.6.1.19, 2.6.1.55). Catalysed by 4-aminobutyrate aminotransferase: O1Q98_03215; taurine---2-oxoglutarate transaminase: O1Q98_12035.
* Propanoyl-CoA <=> Propanoyl phosphate. Propanoyl-CoA + Orthophosphate <=> Propanoyl phosphate + CoA (R00921, EC 2.3.1.8). Catalysed by phosphate acetyltransferase: pta.
* Propanoyl-CoA <=> 2-Methylacetoacetyl-CoA. Propanoyl-CoA + Acetyl-CoA <=> CoA + 2-Methylacetoacetyl-CoA (R00927, EC 2.3.1.16). Catalysed by acetyl-CoA acyltransferase: fadI, fadA.
* 2,5-Dichloro-4-oxohex-2-enedioate <=> 2,5-Dichloro-carboxymethylenebut-2-en-4-olide. 2,5-Dichloro-carboxymethylenebut-2-en-4-olide + H2O <=> 2,5-Dichloro-4-oxohex-2-enedioate (R06835, EC 3.1.1.45). Catalysed by carboxymethylenebutenolidase: O1Q98_10520.
* Fumarate <=> L-Aspartate. L-Aspartate <=> Fumarate + Ammonia (R00490, EC 4.3.1.1). Catalysed by aspartate ammonia-lyase: aspA (O1Q98_08885).
* L-Glutamate <=> L-Glutamine. L-Glutamine + H2O <=> L-Glutamate + Ammonia (R00256, EC 6.3.5.5). Catalysed by carbamoyl-phosphate synthase large subunit: carB; carbamoyl-phosphate synthase small subunit: carA.
* 2-Oxoglutaramate <=> 2-Oxoglutarate. 2-Oxoglutaramate + H2O <=> 2-Oxoglutarate + Ammonia (R00269, EC 3.5.1.3). Catalysed by omega-amidase: O1Q98_15945.
* L-Glutamate <=> D-Glutamate (R00260, EC 5.1.1.3). Catalysed by glutamate racemase: murI (O1Q98_12645).
* 2-Oxoglutarate <=> L-Glutamate. 2 L-Glutamate + NADP+ <=> L-Glutamine + 2-Oxoglutarate + NADPH + H+ (R00114, EC 1.4.1.13). Catalysed by glutamate synthase (NADPH) large chain: gltB; glutamate synthase (NADPH) small chain: O1Q98_09770.
* L-Glutamate <=> (S)-1-Pyrroline-5-carboxylate. (S)-1-Pyrroline-5-carboxylate + NAD+ + 2 H2O <=> L-Glutamate + NADH + H+ (R00707, EC 1.2.1.88). Catalysed by RHH-type transcriptional regulator, proline utilization regulon repressor / proline dehydrogenase / delta 1-pyrroline-5-carboxylate dehydrogenase: putA.
* 2-Hydroxy-3-oxopropanoate <=> 2-Dehydro-3-deoxy-D-glucarate. 2-Hydroxy-3-oxopropanoate + Pyruvate <=> 2-Dehydro-3-deoxy-D-glucarate (R03277, EC 4.1.2.20). Catalysed by 2-dehydro-3-deoxyglucarate aldolase: garL (O1Q98_15560).
* Glyoxylate <=> Glycolate. Glycolate + NADP+ <=> Glyoxylate + NADPH + H+ (R00465, EC 1.1.1.79). Catalysed by glyoxylate/hydroxypyruvate/2-ketogluconate reductase: ghrB.
* (4R)-4-Hydroxy-2-oxoglutarate <=> L-erythro-4-Hydroxyglutamate. L-erythro-4-Hydroxyglutamate + 2-Oxoglutarate <=> (4R)-4-Hydroxy-2-oxoglutarate + L-Glutamate (R05052, EC 2.6.1.1). Catalysed by aspartate aminotransferase: O1Q98_04130.
* L-erythro-4-Hydroxyglutamate <=> L-1-Pyrroline-3-hydroxy-5-carboxylate. L-1-Pyrroline-3-hydroxy-5-carboxylate + NAD+ + 2 H2O <=> L-erythro-4-Hydroxyglutamate + NADH + H+ (R04444, EC 1.2.1.88). Catalysed by RHH-type transcriptional regulator, proline utilization regulon repressor / proline dehydrogenase / delta 1-pyrroline-5-carboxylate dehydrogenase: putA.
* L-erythro-4-Hydroxyglutamate <=> L-1-Pyrroline-3-hydroxy-5-carboxylate. L-1-Pyrroline-3-hydroxy-5-carboxylate + NADP+ + 2 H2O <=> L-erythro-4-Hydroxyglutamate + NADPH + H+ (R04445, EC 1.2.1.88). Catalysed by RHH-type transcriptional regulator, proline utilization regulon repressor / proline dehydrogenase / delta 1-pyrroline-5-carboxylate dehydrogenase: putA.
* L-erythro-4-Hydroxyglutamate <=> L-4-Hydroxyglutamate semialdehyde. L-erythro-4-Hydroxyglutamate + NADH + H+ <=> L-4-Hydroxyglutamate semialdehyde + NAD+ + H2O (R05051, EC 1.2.1.88). Catalysed by RHH-type transcriptional regulator, proline utilization regulon repressor / proline dehydrogenase / delta 1-pyrroline-5-carboxylate dehydrogenase: putA.
* (4R)-4-Hydroxy-2-oxoglutarate <=> L-erythro-4-Hydroxyglutamate. D-Aspartate + (4R)-4-Hydroxy-2-oxoglutarate <=> Oxaloacetate + L-erythro-4-Hydroxyglutamate (R05053, EC 2.6.1.21). Catalysed by D-alanine transaminase: O1Q98_05220.
* Pyridoxine <=> Pyridoxine phosphate. ATP + Pyridoxine <=> ADP + Pyridoxine phosphate (R01909, EC 2.7.1.35). Catalysed by pyridoxine kinase: pdxY (O1Q98_03850).
* Pyridoxine <=> Pyridoxine phosphate. Pyridoxine + Orthophosphate <=> Pyridoxine phosphate + H2O (R01911, EC 3.1.3.74). Catalysed by sugar-phosphatase / pyridoxal phosphatase: yigL (O1Q98_13040).
* Glycine <=> L-2-Amino-3-oxobutanoic acid. Acetyl-CoA + Glycine <=> CoA + L-2-Amino-3-oxobutanoic acid (R00371, EC 2.3.1.29). Catalysed by glycine C-acetyltransferase: O1Q98_10575.
* L-Threonine <=> L-2-Amino-3-oxobutanoic acid. L-Threonine + NAD+ <=> L-2-Amino-3-oxobutanoic acid + NADH + H+ (R01465, EC 1.1.1.103). Catalysed by threonine 3-dehydrogenase: tdh (O1Q98_10570).
* Ammonia <=> Hydroxylamine. Ammonia + NAD+ + H2O <=> Hydroxylamine + NADH + H+ (R00143, EC 1.7.99.1). Catalysed by hydroxylamine reductase: hcp (O1Q98_00650).
* Carbamoyl phosphate + Oxamate <=> Oxalureate. Carbamoyl phosphate + Oxamate <=> Orthophosphate + Oxalureate (R02937, EC 2.1.3.5). Catalysed by oxamate carbamoyltransferase: O1Q98_15895.
* alpha-Aminopropiononitrile <=> Alanine. alpha-Aminopropiononitrile + 2 H2O <=> Alanine + Ammonia (R03542, EC 3.5.5.1). Catalysed by nitrilase: O1Q98_05105.
* gamma-Amino-gamma-cyanobutanoate <=> Glutamate. gamma-Amino-gamma-cyanobutanoate + 2 H2O <=> Glutamate + Ammonia (R01887, EC 3.5.5.1). Catalysed by nitrilase: O1Q98_05105.
* L-Aspartate <=> D-Aspartate (R00491, EC 5.1.1.13). Catalysed by aspartate racemase: O1Q98_18890.
* Acetate <=> Acetyl adenylate. ATP + Acetate <=> Diphosphate + Acetyl adenylate (R00316, EC 6.2.1.1). Catalysed by acetyl-CoA synthetase: acs.
* Acetyl adenylate <=> Acetyl-CoA. Acetyl adenylate + CoA <=> AMP + Acetyl-CoA (R00236, EC 6.2.1.1). Catalysed by acetyl-CoA synthetase: acs.
* Acetaldehyde <=> Acetate. Acetaldehyde + NADP+ + H2O <=> Acetate + NADPH + H+ (R00711, EC 1.2.1.-). Catalysed by aldehyde dehydrogenase: O1Q98_12285.
* Acetyl phosphate <=> Acetate. Acetyl phosphate + H2O <=> Acetate + Orthophosphate (R00317, EC 3.6.1.7). Catalysed by acylphosphatase: yccX (O1Q98_06185).
* Pyruvate <=> Acetyl-CoA. Acetyl-CoA + Formate <=> CoA + Pyruvate (R00212, EC 2.3.1.54). Catalysed by formate C-acetyltransferase: pflB (O1Q98_00760).
* Pyruvate <=> (R)-Lactate. (R)-Lactate + NAD+ <=> Pyruvate + NADH + H+ (R00704, EC 1.1.1.28). Catalysed by D-lactate dehydrogenase: O1Q98_03630.
* Pyruvate <=> L-Cysteine. L-Cysteine + H2O <=> Hydrogen sulfide + Pyruvate + Ammonia (R00782, EC 4.4.1.13, 4.4.1.28). Catalysed by cysteine-S-conjugate beta-lyase: metC; L-cysteine desulfidase: O1Q98_17210.
* L-Cystine <=> Thiocysteine. L-Cystine + H2O <=> Pyruvate + Ammonia + Thiocysteine (R02408, EC 4.4.1.13). Catalysed by cysteine-S-conjugate beta-lyase: metC.
* L-Cysteate <=> 3-Sulfopyruvate. L-Cysteate + 2-Oxoglutarate <=> 3-Sulfopyruvate + L-Glutamate (R02433, EC 2.6.1.1). Catalysed by aspartate aminotransferase: O1Q98_04130.
* Pyruvate <=> D-Alanine. D-Alanine + 2-Oxoglutarate <=> Pyruvate + D-Glutamate (R01148, EC 2.6.1.21). Catalysed by D-alanine transaminase: O1Q98_05220.
* D-Alanine <=> D-Alanyl-D-alanine. ATP + 2 D-Alanine <=> ADP + Orthophosphate + D-Alanyl-D-alanine (R01150, EC 6.3.2.4). Catalysed by D-alanine-D-alanine ligase: ddlA (O1Q98_07995).
* D-Alanine <=> O-D-Alanyl-poly(ribitol phosphate). ATP + D-Alanine + Poly(ribitol phosphate) <=> AMP + Diphosphate + O-D-Alanyl-poly(ribitol phosphate) (R02718, EC 6.1.1.13). Catalysed by D-alanine--poly(phosphoribitol) ligase subunit 1: O1Q98_07015, O1Q98_12425, O1Q98_12430; D-alanine--poly(phosphoribitol) ligase subunit 2: O1Q98_07020.
* Pyruvate <=> D-Alanine. D-Amino acid + Pyruvate <=> 2-Oxo acid + D-Alanine (R01344, EC 2.6.1.21). Catalysed by D-alanine transaminase: O1Q98_05220.
* Pyruvate <=> Mercaptopyruvate. Mercaptopyruvate + Thioredoxin <=> Hydrogen sulfide + Pyruvate + Thioredoxin disulfide (R03105, EC 2.8.1.2). Catalysed by thiosulfate/3-mercaptopyruvate sulfurtransferase: sseA (O1Q98_06475).
* 3-Sulfinylpyruvate <=> 3-Sulfino-L-alanine. 3-Sulfino-L-alanine + 2-Oxoglutarate <=> 3-Sulfinylpyruvate + L-Glutamate (R02619, EC 2.6.1.1). Catalysed by aspartate aminotransferase: O1Q98_04130.
* L-Cysteine + [Enzyme]-cysteine <=> [Enzyme]-S-sulfanylcysteine. [Enzyme]-cysteine + L-Cysteine <=> [Enzyme]-S-sulfanylcysteine + L-Alanine (R07460, EC 2.8.1.7). Catalysed by cysteine desulfurase: O1Q98_06520.
* Taurine <=> Sulfoacetaldehyde. Taurine + 2-Oxoglutarate <=> Sulfoacetaldehyde + L-Glutamate (R01684, EC 2.6.1.55). Catalysed by taurine---2-oxoglutarate transaminase: O1Q98_12035.
* Sulfoacetaldehyde <=> 2-Hydroxyethanesulfonate. Sulfoacetaldehyde + NADPH + H+ <=> 2-Hydroxyethanesulfonate + NADP+ (R02600, EC 1.1.1.313). Catalysed by sulfoacetaldehyde reductase: O1Q98_12030.
* Mercaptopyruvate <=> L-Cysteine. L-Cysteine + 2-Oxoglutarate <=> Mercaptopyruvate + Glutamate (R00896, EC 2.6.1.1). Catalysed by aspartate aminotransferase: O1Q98_04130.
* Methylglyoxal <=> Hydroxyacetone. Methylglyoxal + NADPH + H+ <=> Hydroxyacetone + NADP+ (R02528, EC 1.1.1.-). Catalysed by NADP-dependent alcohol dehydrogenase: O1Q98_08690, yqhD (O1Q98_09640).
* Phosphoenolpyruvate <=> Pyruvate. Nucleoside triphosphate + Pyruvate <=> NDP + Phosphoenolpyruvate (R02320, EC 2.7.1.40). Catalysed by pyruvate kinase: pyk, pykF.
* Oxaloacetate <=> L-Aspartate. L-Aspartate + H2O + Oxygen <=> Oxaloacetate + Ammonia + Hydrogen peroxide (R00357, EC 1.4.3.16). Catalysed by L-aspartate oxidase: nadB.
* 2-Oxoglutarate <=> Succinyl-CoA. 2-Oxoglutarate + CoA + NAD+ <=> Succinyl-CoA + CO2 + NADH + H+ (R08549, EC 1.2.1.105). Catalysed by 2-oxoglutarate dehydrogenase E1 component: sucA; dihydrolipoyl dehydrogenase: lpdA; 2-oxoglutarate dehydrogenase E2 component (dihydrolipoamide succinyltransferase): odhB.
* Long-chain acyl-[acyl-carrier protein] <=> 5'-Methylthioadenosine. Acyl-[acyl-carrier protein] + S-Adenosyl-L-methionine <=> Acyl-carrier protein + 5'-Methylthioadenosine + N-Acyl-L-homoserine lactone (R08940, EC 2.3.1.184). Catalysed by acyl homoserine lactone synthase: O1Q98_12470.
* 2-Methylprop-2-enoyl-CoA <=> (S)-3-Hydroxyisobutyryl-CoA. 2-Methylprop-2-enoyl-CoA + H2O <=> (S)-3-Hydroxyisobutyryl-CoA (R04224, EC 4.2.1.17). Catalysed by 3-hydroxyacyl-CoA dehydrogenase / enoyl-CoA hydratase / 3-hydroxybutyryl-CoA epimerase: fadJ; 3-hydroxyacyl-CoA dehydrogenase / enoyl-CoA hydratase / 3-hydroxybutyryl-CoA epimerase / enoyl-CoA isomerase: fadB.
* (S)-Methylmalonate semialdehyde <=> Propanoyl-CoA. (S)-Methylmalonate semialdehyde + CoA + NAD+ <=> Propanoyl-CoA + CO2 + NADH + H+ (R00935, EC 1.2.1.27). Catalysed by malonate-semialdehyde dehydrogenase (acetylating) / methylmalonate-semialdehyde dehydrogenase: O1Q98_07985.
* (9Z,12Z,15Z)-Octadecatrienoic acid <=> Phosphatidylcholine. Phosphatidylcholine + H2O <=> 1-Acyl-sn-glycero-3-phosphocholine + (9Z,12Z,15Z)-Octadecatrienoic acid (R07859, EC 3.1.1.4). Catalysed by phospholipase A1/A2: pldA (O1Q98_13005).
* (9Z,12Z,15Z)-Octadecatrienoic acid <=> Phosphatidylcholine. Phosphatidylcholine + H2O <=> 2-Acyl-sn-glycero-3-phosphocholine + (9Z,12Z,15Z)-Octadecatrienoic acid (R07860, EC 3.1.1.32). Catalysed by phospholipase A1/A2: pldA.
* D-Phenylalanine <=> Phenylpyruvate. D-Phenylalanine + H2O + Quinone <=> Phenylpyruvate + Ammonia + Hydroquinone (R01374, EC 1.4.5.1). Catalysed by D-amino-acid dehydrogenase: O1Q98_03175.
* Phenylpyruvate <=> 2-Hydroxyphenylacetate. Phenylpyruvate + Oxygen <=> 2-Hydroxyphenylacetate + CO2 (R01372, EC 1.13.11.27). Catalysed by 4-hydroxyphenylpyruvate dioxygenase: hppD.
* D-Phenylalanine <=> Phenylpyruvate. D-Phenylalanine + 2-Oxoglutarate <=> Phenylpyruvate + D-Glutamate (R01582, EC 2.6.1.21). Catalysed by D-alanine transaminase: O1Q98_05220.
* L-Phenylalanine <=> 2-Phenylacetamide. L-Phenylalanine + Oxygen <=> 2-Phenylacetamide + CO2 (R00698, EC 1.11.1.21). Catalysed by catalase-peroxidase: katG (O1Q98_04520).
* Mandelonitrile <=> Prunasin. Prunasin + H2O <=> Mandelonitrile + D-Glucose (R02558, EC 3.2.1.21). Catalysed by beta-glucosidase: bglX (O1Q98_00140), O1Q98_19630.
* Prunasin <=> Amygdalin. Prunasin + D-Glucose <=> Amygdalin + H2O (R02985, EC 3.2.1.21). Catalysed by beta-glucosidase: bglX, O1Q98_19630.
* Quercetin <=> Isoquercitrin. Isoquercitrin + H2O <=> Quercetin + beta-D-Glucose (R13065, EC 3.2.1.21). Catalysed by beta-glucosidase: bglX, O1Q98_19630.
* 4-Coumaryl alcohol <=> p-Hydroxyphenyl lignin (R04007, EC 1.11.1.21). Catalysed by catalase-peroxidase: katG.
* Coniferyl alcohol <=> Guaiacyl lignin (R02596, EC 1.11.1.21). Catalysed by catalase-peroxidase: katG.
* Sinapyl alcohol <=> Syringyl lignin (R03919, EC 1.11.1.21). Catalysed by catalase-peroxidase: katG.
* Itaconate <=> Itaconyl-CoA. ATP + Itaconate + CoA <=> ADP + Orthophosphate + Itaconyl-CoA (R02404, EC 6.2.1.5). Catalysed by succinyl-CoA synthetase alpha subunit: sucD; succinyl-CoA synthetase beta subunit: sucC.
* Glycerone phosphate <=> Methylglyoxal. Glycerone phosphate <=> Methylglyoxal + Orthophosphate (R01016, EC 4.2.3.3). Catalysed by methylglyoxal synthase: O1Q98_06165.
* 2-Deoxy-5-keto-D-gluconic acid 6-phosphate <=> 2-Deoxy-5-keto-D-gluconic acid. 2-Deoxy-5-keto-D-gluconic acid + ATP <=> 2-Deoxy-5-keto-D-gluconic acid 6-phosphate + ADP (R05661, EC 2.7.1.92). Catalysed by 5-dehydro-2-deoxygluconokinase: iolC (O1Q98_07940).
* D-Ribulose 5-phosphate <=> D-Ribulose. ATP + D-Ribulose <=> ADP + D-Ribulose 5-phosphate (R01526, EC 2.7.1.16). Catalysed by L-ribulokinase: O1Q98_01890.
* GTP <=> GMP. GTP + H2O <=> GMP + Diphosphate (R00426, EC 3.6.1.9). Catalysed by nucleoside triphosphate diphosphatase: mazG.
* GTP <=> Guanosine 3'-diphosphate 5'-triphosphate. ATP + GTP <=> AMP + Guanosine 3'-diphosphate 5'-triphosphate (R00429, EC 2.7.6.5). Catalysed by GTP pyrophosphokinase: relA (O1Q98_15585); GTP diphosphokinase / guanosine-3',5'-bis(diphosphate) 3'-diphosphatase: spoT (O1Q98_11405).
* Guanosine 3'-diphosphate 5'-triphosphate <=> Guanosine 3',5'-bis(diphosphate). Guanosine 3'-diphosphate 5'-triphosphate + H2O <=> Guanosine 3',5'-bis(diphosphate) + Orthophosphate (R03409, EC 3.6.1.11, 3.6.1.40). Catalysed by exopolyphosphatase / guanosine-5'-triphosphate,3'-diphosphate pyrophosphatase: ppx (O1Q98_06220), ppx (O1Q98_12800).
* Guanosine 3',5'-bis(diphosphate) <=> GDP. Guanosine 3',5'-bis(diphosphate) + H2O <=> GDP + Diphosphate (R00336, EC 3.1.7.2). Catalysed by GTP diphosphokinase / guanosine-3',5'-bis(diphosphate) 3'-diphosphatase: spoT.
* GDP <=> GTP. GTP + Pyruvate <=> GDP + Phosphoenolpyruvate (R00430, EC 2.7.1.40). Catalysed by pyruvate kinase: pyk, pykF.
* GTP <=> 3',5'-Cyclic GMP. GTP <=> 3',5'-Cyclic GMP + Diphosphate (R00434, EC 4.6.1.1). Catalysed by adenylate cyclase, class 2: cyaB (O1Q98_00115).
* Guanine <=> GMP. GMP + Diphosphate <=> Guanine + 5-Phospho-alpha-D-ribose 1-diphosphate (R01229, EC 2.4.2.22, 2.4.2.8). Catalysed by hypoxanthine phosphoribosyltransferase: hpt (O1Q98_06935); xanthine phosphoribosyltransferase: gpt (O1Q98_16015).
* Xanthine <=> Xanthosine 5'-phosphate. Xanthosine 5'-phosphate + Diphosphate <=> Xanthine + 5-Phospho-alpha-D-ribose 1-diphosphate (R02142, EC 2.4.2.22, 2.4.2.8). Catalysed by hypoxanthine phosphoribosyltransferase: hpt; xanthine phosphoribosyltransferase: gpt.
* Xanthosine 5'-phosphate <=> Xanthosine. Xanthosine 5'-phosphate + H2O <=> Xanthosine + Orthophosphate (R02719, EC 3.1.3.5). Catalysed by 5'-nucleotidase / UDP-sugar diphosphatase: ushA.
* Xanthosine <=> Xanthine. Xanthosine + Orthophosphate <=> Xanthine + alpha-D-Ribose 1-phosphate (R02297, EC 2.4.2.1). Catalysed by purine-nucleoside phosphorylase: deoD; purine/pyrimidine-nucleoside phosphorylase: ppnP.
* dGTP <=> dGMP. dGTP + H2O <=> dGMP + Diphosphate (R01855, EC 3.6.1.-). Catalysed by XTP/dITP diphosphohydrolase: rdgB (O1Q98_15255).
* dGTP <=> Deoxyguanosine. dGTP + H2O <=> Deoxyguanosine + Triphosphate (R01856, EC 3.1.5.1). Catalysed by dGTPase: dgt (O1Q98_06835).
* Deoxyguanosine <=> dGMP. dGMP + H2O <=> Deoxyguanosine + Orthophosphate (R01968, EC 3.1.3.5, 3.1.3.89). Catalysed by 5'-deoxynucleotidase: yfbR (O1Q98_05710); 5'-nucleotidase / UDP-sugar diphosphatase: ushA.
* Deoxyguanosine <=> Guanine. Deoxyguanosine + Orthophosphate <=> Guanine + 2-Deoxy-D-ribose 1-phosphate (R01969, EC 2.4.2.1). Catalysed by purine-nucleoside phosphorylase: deoD.
* Dihydrofolate <=> Folate. Dihydrofolate + NAD+ <=> Folate + NADH + H+ (R02235, EC 1.5.1.3). Catalysed by dihydrofolate reductase: folA.
* Folate <=> Tetrahydrofolate. Tetrahydrofolate + 2 NAD+ <=> Folate + 2 NADH + 2 H+ (R00937, EC 1.5.1.3). Catalysed by dihydrofolate reductase: folA.
* Folinic acid <=> 5,10-Methenyltetrahydrofolate. ATP + Folinic acid + H+ <=> ADP + Orthophosphate + 5,10-Methenyltetrahydrofolate (R02301, EC 6.3.3.2). Catalysed by 5-formyltetrahydrofolate cyclo-ligase: O1Q98_09085.
* Tetrahydrofolate <=> 10-Formyltetrahydrofolate. L-Methionyl-tRNA + 10-Formyltetrahydrofolate <=> Tetrahydrofolate + N-Formylmethionyl-tRNA (R03940, EC 2.1.2.9). Catalysed by methionyl-tRNA formyltransferase: fmt (O1Q98_13770).
* Tetrahydrofolate <=> 5,10-Methenyltetrahydrofolate. 5'-Phosphoribosylglycinamide + 5,10-Methenyltetrahydrofolate + H2O <=> 5'-Phosphoribosyl-N-formylglycinamide + Tetrahydrofolate (R04326, EC 2.1.2.2). Catalysed by phosphoribosylglycinamide formyltransferase 1: purN.
* Folate <=> Tetrahydrofolate. Tetrahydrofolate + 2 NADP+ <=> Folate + 2 NADPH + 2 H+ (R00940, EC 1.5.1.3). Catalysed by dihydrofolate reductase: folA.
* Dihydrofolate <=> Folate. Dihydrofolate + NADP+ <=> Folate + NADPH + H+ (R02236, EC 1.5.1.3). Catalysed by dihydrofolate reductase: folA.
* L-Methionine <=> Methanethiol. O-Acetyl-L-homoserine + Methanethiol <=> L-Methionine + Acetate (R00651, EC 2.5.1.49). Catalysed by O-acetylhomoserine (thiol)-lyase: O1Q98_06770.
* Thiosulfate <=> Sulfite. Thiosulfate + Cyanide ion <=> Sulfite + Thiocyanate (R01931, EC 2.8.1.1). Catalysed by thiosulfate/3-mercaptopyruvate sulfurtransferase: sseA; thiosulfate sulfurtransferase: glpE (O1Q98_13165); thiosulfate sulfurtransferase: O1Q98_09935.
* P1,P4-Bis(5'-adenosyl)tetraphosphate <=> ADP. P1,P4-Bis(5'-adenosyl)tetraphosphate + H2O <=> 2 ADP (R00125, EC 3.6.1.41). Catalysed by bis(5'-nucleosyl)-tetraphosphatase (symmetrical): apaH (O1Q98_14450).
* AMP <=> Adenine. AMP + H2O <=> Adenine + D-Ribose 5-phosphate (R00182, EC 3.2.2.4). Catalysed by AMP nucleosidase: O1Q98_04660; pyrimidine/purine-5'-nucleotide nucleosidase: ppnN (O1Q98_16705).
* Adenosine <=> Adenine. Adenosine + Orthophosphate <=> Adenine + alpha-D-Ribose 1-phosphate (R01561, EC 2.4.2.1). Catalysed by purine-nucleoside phosphorylase: deoD; purine-nucleoside/S-methyl-5'-thioadenosine phosphorylase / adenosine deaminase: yfiH; purine/pyrimidine-nucleoside phosphorylase: ppnP.
* AMP <=> Adenine. AMP + Diphosphate <=> Adenine + 5-Phospho-alpha-D-ribose 1-diphosphate (R00190, EC 2.4.2.7). Catalysed by adenine phosphoribosyltransferase: apt (O1Q98_17320).
* ATP <=> AMP. ATP + H2O <=> AMP + Diphosphate (R00087, EC 3.6.1.9). Catalysed by nucleoside triphosphate diphosphatase: mazG.
* ATP <=> 3',5'-Cyclic AMP. ATP <=> 3',5'-Cyclic AMP + Diphosphate (R00089, EC 4.6.1.1). Catalysed by adenylate cyclase, class 2: cyaB.
* 3',5'-Cyclic AMP <=> AMP. 3',5'-Cyclic AMP + H2O <=> AMP (R00191, EC 3.1.4.53). Catalysed by 3',5'-cyclic-AMP phosphodiesterase: cpdA (O1Q98_09675).
* dATP <=> dADP. dATP + Pyruvate <=> dADP + Phosphoenolpyruvate (R01138, EC 2.7.1.40). Catalysed by pyruvate kinase: pyk, pykF.
* dADP <=> dAMP. ATP + dAMP <=> ADP + dADP (R01547, EC 2.7.4.3). Catalysed by adenylate kinase: adk.
* dAMP <=> Deoxyadenosine. dAMP + H2O <=> Deoxyadenosine + Orthophosphate (R02088, EC 3.1.3.5, 3.1.3.89). Catalysed by 5'-deoxynucleotidase: yfbR; 5'-nucleotidase / UDP-sugar diphosphatase: ushA.
* Deoxyadenosine <=> Deoxyinosine. Deoxyadenosine + H2O <=> Deoxyinosine + Ammonia (R02556, EC 3.5.4.4). Catalysed by adenosine deaminase: add.
* Deoxyadenosine <=> Adenine. Deoxyadenosine + Orthophosphate <=> Adenine + 2-Deoxy-D-ribose 1-phosphate (R02557, EC 2.4.2.1). Catalysed by purine-nucleoside phosphorylase: deoD.
* Methanesulfonic acid <=> Sulfite. Methanesulfonic acid + Reduced FMN + Oxygen <=> FMN + Sulfite + H2O + Formaldehyde (R10206, EC 1.14.14.34, 1.14.14.5). Catalysed by FMN reductase: ssuE (O1Q98_04070); alkanesulfonate monooxygenase: ssuD (O1Q98_04080).
* L-Methionine <=> L-Methionine S-oxide. L-Methionine + Thioredoxin disulfide + H2O <=> L-Methionine S-oxide + Thioredoxin (R02025, EC 1.8.4.14). Catalysed by L-methionine (R)-S-oxide reductase: O1Q98_03345.
* Cob(I)yrinate a,c diamide <=> Adenosyl cobyrinate a,c diamide. Cob(I)yrinate a,c diamide + ATP <=> Adenosyl cobyrinate a,c diamide + Triphosphate (R05220, EC 2.5.1.17). Catalysed by cob(I)alamin adenosyltransferase: cobO.
* 1-(5'-Phosphoribosyl)-5-amino-4-imidazolecarboxamide <=> 5-Amino-4-imidazolecarboxyamide. 1-(5'-Phosphoribosyl)-5-amino-4-imidazolecarboxamide + Diphosphate <=> 5-Amino-4-imidazolecarboxyamide + 5-Phospho-alpha-D-ribose 1-diphosphate (R04378, EC 2.4.2.7). Catalysed by adenine phosphoribosyltransferase: apt.
* Hypoxanthine <=> Deoxyinosine. Deoxyinosine + Orthophosphate <=> Hypoxanthine + 2-Deoxy-D-ribose 1-phosphate (R02748, EC 2.4.2.1). Catalysed by purine-nucleoside phosphorylase: deoD.
* IMP <=> Hypoxanthine. IMP + Diphosphate <=> Hypoxanthine + 5-Phospho-alpha-D-ribose 1-diphosphate (R01132, EC 2.4.2.8). Catalysed by hypoxanthine phosphoribosyltransferase: hpt.
* Dimethylallyl diphosphate <=> tRNA containing 6-isopentenyladenosine. Dimethylallyl diphosphate + tRNA adenine <=> Diphosphate + tRNA containing 6-isopentenyladenosine (R01122, EC 2.5.1.75). Catalysed by tRNA dimethylallyltransferase: miaA (O1Q98_14105).
* 3-Methyl-2-oxobutanoic acid <=> L-Valine. L-Valine + Pyruvate <=> 3-Methyl-2-oxobutanoic acid + L-Alanine (R01215, EC 2.6.1.66). Catalysed by valine--pyruvate aminotransferase: O1Q98_12130.
* 2-Oxobutanoate <=> Propanoyl-CoA. 2-Oxobutanoate + CoA <=> Propanoyl-CoA + Formate (R06987, EC 2.3.1.54). Catalysed by formate C-acetyltransferase: pflB.
* D-Fructose <=> D-Fructose 6-phosphate. ATP + D-Fructose <=> ADP + D-Fructose 6-phosphate (R00760, EC 2.7.1.4). Catalysed by fructokinase: O1Q98_09585, mak (O1Q98_16975).
* D-Fructose 1-phosphate <=> D-Fructose 1,6-bisphosphate. ATP + D-Fructose 1-phosphate <=> ADP + D-Fructose 1,6-bisphosphate (R13203, EC 2.7.1.56). Catalysed by 1-phosphofructokinase: fruK (O1Q98_00405).
* D-Mannose <=> D-Mannose 6-phosphate. Protein N(pi)-phospho-L-histidine + D-Mannose <=> Protein histidine + D-Mannose 6-phosphate (R02630, EC 2.7.1.191). Catalysed by mannose PTS system EIIAB component: manX (O1Q98_02915); mannose PTS system EIIC component: O1Q98_02920; mannose PTS system EIID component: O1Q98_02925.
* D-Fructose <=> D-Fructose 1-phosphate. Protein N(pi)-phospho-L-histidine + D-Fructose <=> Protein histidine + D-Fructose 1-phosphate (R03232, EC 2.7.1.202). Catalysed by fructose PTS system EIIBC or EIIC component: fruA (O1Q98_00410).
* alpha-D-Glucose <=> beta-D-Glucose (R01602, EC 5.1.3.3). Catalysed by aldose 1-epimerase: galM.
* beta-D-Glucose <=> beta-D-Glucose 6-phosphate. ATP + beta-D-Glucose <=> ADP + beta-D-Glucose 6-phosphate (R01600, EC 2.7.1.2). Catalysed by glucokinase: glk.
* alpha-D-Glucose 6-phosphate <=> alpha-D-Glucose. Protein N(pi)-phospho-L-histidine + D-Glucose <=> Protein histidine + alpha-D-Glucose 6-phosphate (R02738, EC 2.7.1.199). Catalysed by sugar PTS system EIIA component: crr (O1Q98_07570); glucose PTS system EIICB or EIICBA component: ptsG (O1Q98_04285).
* CTP <=> CMP. CTP + H2O <=> CMP + Diphosphate (R00515, EC 3.6.1.9, 3.6.1.-). Catalysed by nucleoside triphosphate diphosphatase: mazG; nucleoside triphosphate pyrophosphatase: O1Q98_10000.
* CMP <=> Cytosine. CMP + H2O <=> Cytosine + D-Ribose 5-phosphate (R00510, EC 3.2.2.10). Catalysed by pyrimidine/purine-5'-nucleotide nucleosidase: ppnN.
* CMP <=> Cytidine. CMP + H2O <=> Cytidine + Orthophosphate (R00511, EC 3.1.3.5). Catalysed by 5'-nucleotidase / UDP-sugar diphosphatase: ushA.
* Cytidine <=> Uridine. Cytidine + H2O <=> Uridine + Ammonia (R01878, EC 3.5.4.5). Catalysed by cytidine deaminase: cdd (O1Q98_19615).
* Uridine <=> Uracil. Uridine + H2O <=> Uracil + D-Ribose (R01080, EC 3.2.2.3, 3.2.2.8). Catalysed by non-specific riboncleoside hydrolase: rihC (O1Q98_14400).
* Uracil <=> Cytosine. Cytosine + H2O <=> Uracil + Ammonia (R00974, EC 3.5.4.1). Catalysed by cytosine/creatinine deaminase: codA (O1Q98_15290).
* Cytidine <=> Cytosine. Cytidine + H2O <=> Cytosine + D-Ribose (R02137, EC 3.2.2.8). Catalysed by non-specific riboncleoside hydrolase: rihC.
* Cytidine <=> Cytosine. Cytidine + Orthophosphate <=> Cytosine + alpha-D-Ribose 1-phosphate (R02296, EC 2.4.2.2). Catalysed by purine/pyrimidine-nucleoside phosphorylase: ppnP.
* CMP <=> Cytidine. ATP + Cytidine <=> ADP + CMP (R00513, EC 2.7.1.48). Catalysed by uridine kinase: udk (O1Q98_18540).
* CMP <=> Cytidine. UTP + Cytidine <=> UDP + CMP (R00516). Catalysed by uridine kinase: udk.
* CMP <=> Cytidine. GTP + Cytidine <=> GDP + CMP (R00517, EC 2.7.1.48). Catalysed by uridine kinase: udk.
* CMP <=> Cytidine. dATP + Cytidine <=> dADP + CMP (R01548). Catalysed by uridine kinase: udk.
* CMP <=> Cytidine. dGTP + Cytidine <=> dGDP + CMP (R02091). Catalysed by uridine kinase: udk.
* CMP <=> Cytidine. dCTP + Cytidine <=> dCDP + CMP (R02371). Catalysed by uridine kinase: udk.
* CMP <=> Cytidine. dUTP + Cytidine <=> dUDP + CMP (R02372). Catalysed by uridine kinase: udk.
* CDP <=> CMP. ATP + CMP <=> ADP + CDP (R00512, EC 2.7.4.25). Catalysed by CMP/dCMP kinase: cmk (O1Q98_00785).
* dCTP <=> dUTP. dCTP + H2O <=> dUTP + Ammonia (R02325, EC 3.5.4.13). Catalysed by dCTP deaminase: dcd (O1Q98_18545).
* dUDP <=> dUMP. ATP + dUMP <=> ADP + dUDP (R02098, EC 2.7.4.9). Catalysed by dTMP kinase: tmk.
* D-Lysine <=> 6-Amino-2-oxohexanoate. D-Lysine + 2-Oxo acid <=> 6-Amino-2-oxohexanoate + D-Amino acid (R02851, EC 2.6.1.21). Catalysed by D-alanine transaminase: O1Q98_05220.
* L-Serine <=> Dehydroalanine. L-Serine <=> Dehydroalanine + H2O (R00590, EC 4.3.1.17). Catalysed by L-serine dehydratase: O1Q98_02905, O1Q98_06255.
* L-Serine <=> 5,10-Methylenetetrahydromethanopterin. L-Serine + 5,6,7,8-Tetrahydromethanopterin <=> 5,10-Methylenetetrahydromethanopterin + Glycine + H2O (R09099, EC 2.1.2.1). Catalysed by glycine hydroxymethyltransferase: O1Q98_06575.
* D-Glycerate <=> 2-Hydroxy-3-oxopropanoate. D-Glycerate + NAD+ <=> 2-Hydroxy-3-oxopropanoate + NADH + H+ (R01745, EC 1.1.1.60). Catalysed by 2-hydroxy-3-oxopropionate reductase: garR (O1Q98_15565).
* D-Glycerate <=> 2-Hydroxy-3-oxopropanoate. D-Glycerate + NADP+ <=> 2-Hydroxy-3-oxopropanoate + NADPH + H+ (R01747, EC 1.1.1.60). Catalysed by 2-hydroxy-3-oxopropionate reductase: garR.
* Chitobiose <=> N-Acetyl-D-glucosamine. Chitobiose + H2O <=> 2 N-Acetyl-D-glucosamine (R00022, EC 3.2.1.52). Catalysed by beta-N-acetylhexosaminidase: nagZ (O1Q98_04255).
* Uroporphyrinogen I <=> Coproporphyrinogen I. Uroporphyrinogen I <=> Coproporphyrinogen I + 4 CO2 (R04972, EC 4.1.1.37). Catalysed by uroporphyrinogen decarboxylase: hemE.
* Heme <=> Heme O. Heme + H2O + trans,trans-Farnesyl diphosphate <=> Heme O + Diphosphate (R07411, EC 2.5.1.141). Catalysed by heme o synthase: cyoE (O1Q98_17130).
* Hydroxyproline <=> L-1-Pyrroline-3-hydroxy-5-carboxylate. Hydroxyproline + NAD+ <=> L-1-Pyrroline-3-hydroxy-5-carboxylate + NADH + H+ (R03291, EC 1.5.1.2). Catalysed by pyrroline-5-carboxylate reductase: proC.
* Hydroxyproline <=> L-1-Pyrroline-3-hydroxy-5-carboxylate. Hydroxyproline + NADP+ <=> L-1-Pyrroline-3-hydroxy-5-carboxylate + NADPH + H+ (R03293, EC 1.5.1.2). Catalysed by pyrroline-5-carboxylate reductase: proC.
